Porphyrin metabolism - Mycolicibacterium smegmatis INHR2
KEGG pathway msh00860
Organism: Mycolicibacterium smegmatis INHR2 (Prokaryotes > Bacteria > Actinomycetota > Mycolicibacterium)
The steps and any description are KEGG's general ones. This genome's genes are matched to them by orthology.
Class: Metabolism > Metabolism of cofactors and vitamins

Cobalamin biosynthesis, cobyrinate a,c-diamide => cobalamin (module M00122, complete in this genome)
Step 1: Cob(II)yrinate a,c diamide => Adenosyl cobyrinate a,c diamide. 2 ATP + 2 Cob(II)yrinate a,c diamide + [Reduced NADPH---hemoprotein reductase] <=> 2 Triphosphate + 2 Adenosyl cobyrinate a,c diamide + [Oxidized NADPH---hemoprotein reductase] (R12184, EC 2.5.1.17). Catalysed by cob(I)alamin adenosyltransferase: LI98_24405; cob(I)alamin adenosyltransferase: LI98_13025.
Step 2: Adenosyl cobyrinate a,c diamide => Adenosyl cobyrinate hexaamide. Adenosyl cobyrinate a,c diamide + 4 L-Glutamine + 4 ATP + 4 H2O <=> Adenosyl cobyrinate hexaamide + 4 L-Glutamate + 4 Orthophosphate + 4 ADP (R05225, EC 6.3.5.10). Catalysed by adenosylcobyric acid synthase: LI98_12885.
Step 3: Adenosyl cobyrinate hexaamide => Adenosyl cobinamide. ATP + Adenosyl cobyrinate hexaamide + (R)-1-Aminopropan-2-ol <=> ADP + Orthophosphate + Adenosyl cobinamide (R07302, EC 6.3.1.10). Catalysed by adenosylcobinamide-phosphate synthase: LI98_21380.
Step 4: Adenosyl cobinamide => Adenosyl cobinamide phosphate. Adenosyl cobinamide + ATP <=> Adenosyl cobinamide phosphate + ADP (R05221, EC 2.7.1.156). Catalysed by adenosylcobinamide kinase / adenosylcobinamide-phosphate guanylyltransferase: LI98_21195. Alternatively: Adenosyl cobinamide + GTP <=> Adenosyl cobinamide phosphate + GDP (R06558, EC 2.7.1.156). Catalysed by adenosylcobinamide kinase / adenosylcobinamide-phosphate guanylyltransferase: LI98_21195.
* Alternative to steps 3-4: Adenosyl cobyrinate hexaamide => Adenosyl cobinamide phosphate. Adenosyl cobyrinate hexaamide + D-1-Aminopropan-2-ol O-phosphate + ATP <=> Adenosyl cobinamide phosphate + ADP + Orthophosphate (R06529, EC 6.3.1.10). Catalysed by adenosylcobinamide-phosphate synthase: LI98_21380.
Step 5: Adenosyl cobinamide phosphate => Adenosine-GDP-cobinamide. Adenosyl cobinamide phosphate + GTP <=> Adenosine-GDP-cobinamide + Diphosphate (R05222, EC 2.7.7.62). Catalysed by adenosylcobinamide kinase / adenosylcobinamide-phosphate guanylyltransferase: LI98_21195.
Step 6: New starting compound: Dimethylbenzimidazole => N1-(5-Phospho-alpha-D-ribosyl)-5,6-dimethylbenzimidazole. Nicotinate D-ribonucleotide + Dimethylbenzimidazole <=> Nicotinate + N1-(5-Phospho-alpha-D-ribosyl)-5,6-dimethylbenzimidazole + H+ (R04148, EC 2.4.2.21). Catalysed by nicotinate-nucleotide--dimethylbenzimidazole phosphoribosyltransferase: LI98_21200.
Step 7: N1-(5-Phospho-alpha-D-ribosyl)-5,6-dimethylbenzimidazole => alpha-Ribazole. N1-(5-Phospho-alpha-D-ribosyl)-5,6-dimethylbenzimidazole + H2O <=> alpha-Ribazole + Orthophosphate (R04594, EC 3.1.3.73). Catalysed by ribonuclease H / adenosylcobalamin/alpha-ribazole phosphatase: LI98_21350.
Step 8: Adenosine-GDP-cobinamide + alpha-Ribazole => Cobamide coenzyme. Cobamide coenzyme + GMP <=> Adenosine-GDP-cobinamide + alpha-Ribazole (R05223, EC 2.7.8.26). Catalysed by adenosylcobinamide-GDP ribazoletransferase: LI98_21205.

Heme biosynthesis, bacteria, glutamyl-tRNA => coproporphyrin III => heme (module M00926, complete in this genome)
Step 1: L-Glutamyl-tRNA(Glu) => (S)-4-Amino-5-oxopentanoate. L-Glutamyl-tRNA(Glu) + NADPH + H+ <=> (S)-4-Amino-5-oxopentanoate + tRNA(Glu) + NADP+ (R04109, EC 1.2.1.70). Catalysed by glutamyl-tRNA reductase: LI98_04720.
Step 2: (S)-4-Amino-5-oxopentanoate => 5-Aminolevulinate. 5-Aminolevulinate <=> (S)-4-Amino-5-oxopentanoate (R02272, EC 5.4.3.8). Catalysed by glutamate-1-semialdehyde 2,1-aminomutase: LI98_03280, LI98_04800, LI98_29535.
Step 3: 5-Aminolevulinate => Porphobilinogen. 2 5-Aminolevulinate <=> Porphobilinogen + 2 H2O (R00036, EC 4.2.1.24). Catalysed by porphobilinogen synthase: LI98_04735.
Step 4: Porphobilinogen => Hydroxymethylbilane. 4 Porphobilinogen + H2O <=> Hydroxymethylbilane + 4 Ammonia (R00084, EC 2.5.1.61). Catalysed by hydroxymethylbilane synthase: LI98_04725.
Step 5: Hydroxymethylbilane => Uroporphyrinogen III. Hydroxymethylbilane <=> Uroporphyrinogen III + H2O (R03165, EC 4.2.1.75). Catalysed by uroporphyrinogen-III synthase: LI98_02145.
Step 6: Uroporphyrinogen III => Coproporphyrinogen III. Uroporphyrinogen III <=> Coproporphyrinogen III + 4 CO2 (R03197, EC 4.1.1.37). Catalysed by uroporphyrinogen decarboxylase: LI98_13830.
Step 7: Coproporphyrinogen III => Coproporphyrin III. Coproporphyrinogen III + 3 Oxygen <=> Coproporphyrin III + 3 Hydrogen peroxide (R04178, EC 1.3.3.15). Catalysed by protoporphyrinogen/coproporphyrinogen III oxidase: LI98_13835.
Step 8: Coproporphyrin III => Fe-coproporphyrin III. Fe-coproporphyrin III + 2 H+ <=> Coproporphyrin III + Fe2+ (R11329, EC 4.99.1.9). Catalysed by protoporphyrin/coproporphyrin ferrochelatase: LI98_15685.
Step 9: Fe-coproporphyrin III => Heme. Fe-coproporphyrin III + 2 Hydrogen peroxide <=> Heme + 2 CO2 + 4 H2O (R11522, EC 1.3.98.5). Catalysed by hydrogen peroxide-dependent heme synthase: LI98_13840.

Siroheme biosynthesis, glutamyl-tRNA => siroheme (module M00846, complete in this genome)
Step 1: L-Glutamyl-tRNA(Glu) => (S)-4-Amino-5-oxopentanoate. Reaction R04109 (LI98_04720), as in step 1 of module M00926.
Step 2: (S)-4-Amino-5-oxopentanoate => 5-Aminolevulinate. Reaction R02272 (LI98_03280, LI98_04800, LI98_29535), as in step 2 of module M00926.
Step 3: 5-Aminolevulinate => Porphobilinogen. Reaction R00036 (LI98_04735), as in step 3 of module M00926.
Step 4: Porphobilinogen => Hydroxymethylbilane. Reaction R00084 (LI98_04725), as in step 4 of module M00926.
Step 5: Hydroxymethylbilane => Uroporphyrinogen III. Reaction R03165 (LI98_02145), as in step 5 of module M00926.
Step 6: Uroporphyrinogen III => Precorrin 2. 2 S-Adenosyl-L-methionine + Uroporphyrinogen III <=> 2 S-Adenosyl-L-homocysteine + Precorrin 2 (R03194, EC 2.1.1.107). Catalysed by uroporphyrin-III C-methyltransferase / precorrin-2 dehydrogenase / sirohydrochlorin ferrochelatase: LI98_13035.
Step 7: Precorrin 2 => Sirohydrochlorin. Precorrin 2 + NAD+ <=> Sirohydrochlorin + NADH + H+ (R03947, EC 1.3.1.76). Catalysed by uroporphyrin-III C-methyltransferase / precorrin-2 dehydrogenase / sirohydrochlorin ferrochelatase: LI98_13035.
Step 8: Sirohydrochlorin => Siroheme. Siroheme + 2 H+ <=> Fe2+ + Sirohydrochlorin (R02864, EC 4.99.1.4). Catalysed by uroporphyrin-III C-methyltransferase / precorrin-2 dehydrogenase / sirohydrochlorin ferrochelatase: LI98_13035.

Cobalamin biosynthesis, aerobic, uroporphyrinogen III => precorrin 2 => cobyrinate a,c-diamide (module M00925, partly present)
Step 1: Uroporphyrinogen III => Precorrin 2. Reaction R03194 (LI98_13035), as in step 6 of module M00846.
Step 2: Precorrin 2 => Precorrin 3A. S-Adenosyl-L-methionine + Precorrin 2 <=> S-Adenosyl-L-homocysteine + Precorrin 3A + H+ (R03948, EC 2.1.1.130). Catalysed by precorrin-2 C20-methyltransferase / precorrin-3B C17-methyltransferase: LI98_19250.
Step 3: Precorrin 3A => Precorrin 3B. Precorrin 3A + Oxygen + NADH + H+ <=> Precorrin 3B + NAD+ + H2O (R05217, EC 1.14.13.83). Catalysed by precorrin-3B synthase: LI98_19240.
Step 4: Precorrin 3B => Precorrin 4. S-Adenosyl-L-methionine + Precorrin 3B <=> S-Adenosyl-L-homocysteine + Precorrin 4 (R05180, EC 2.1.1.131). Catalysed by precorrin-2 C20-methyltransferase / precorrin-3B C17-methyltransferase: LI98_19250.
Step 5: Precorrin 4 => Precorrin 5. S-Adenosyl-L-methionine + Precorrin 4 <=> S-Adenosyl-L-homocysteine + Precorrin 5 (R05181, EC 2.1.1.133). Catalysed by precorrin-4/cobalt-precorrin-4 C11-methyltransferase: LI98_19270.
Step 6: Precorrin 5 => Precorrin 6X. Precorrin 6X + Acetate + S-Adenosyl-L-homocysteine <=> Precorrin 5 + S-Adenosyl-L-methionine + H2O (R05219, EC 2.1.1.152). Catalysed by precorrin-6A synthase: LI98_27435.
Step 7: Precorrin 6X => Precorrin 6Y. Precorrin 6Y + NADP+ <=> Precorrin 6X + NADPH + H+ (R05150, EC 1.3.1.54). Catalysed by precorrin-6A/cobalt-precorrin-6A reductase: LI98_19265.
Step 8: Precorrin 6Y => Precorrin 8X. 2 S-Adenosyl-L-methionine + Precorrin 6Y <=> 2 S-Adenosyl-L-homocysteine + Precorrin 8X + CO2 (R05149, EC 2.1.1.132). Catalysed by precorrin-6B C5,15-methyltransferase / cobalt-precorrin-6B C5,C15-methyltransferase: LI98_19275.
Step 9: Precorrin 8X <=> Hydrogenobyrinate (R05177, EC 5.4.99.61). Catalysed by precorrin-8X/cobalt-precorrin-8 methylmutase: LI98_19245.
Step 10: Hydrogenobyrinate => Hydrogenobyrinate a,c diamide. Hydrogenobyrinate + 2 L-Glutamine + 2 ATP + 2 H2O <=> Hydrogenobyrinate a,c diamide + 2 Orthophosphate + 2 L-Glutamate + 2 ADP (R05224, EC 6.3.5.9). Catalysed by cobyrinic acid a,c-diamide synthase: LI98_13030.
Step 11: Hydrogenobyrinate a,c diamide => Cob(II)yrinate a,c diamide. Hydrogenobyrinate a,c diamide + Cobalt ion + ATP + H2O <=> Cob(II)yrinate a,c diamide + Orthophosphate + ADP + H+ (R05227, EC 6.6.1.2). Catalysed by cobaltochelatase CobN: cobN (LI98_19200).

Heme biosynthesis, plants and bacteria, glutamate => heme (module M00121, partly present)
Step 1: L-Glutamate => L-Glutamyl-tRNA(Glu). tRNA(Glu) + L-Glutamate + ATP <=> L-Glutamyl-tRNA(Glu) + Diphosphate + AMP (R05578, EC 6.1.1.17). Catalysed by glutamyl-tRNA synthetase: LI98_11855, LI98_31185.
Step 2: L-Glutamyl-tRNA(Glu) => (S)-4-Amino-5-oxopentanoate. Reaction R04109 (LI98_04720), as in step 1 of module M00926.
Step 3: (S)-4-Amino-5-oxopentanoate => 5-Aminolevulinate. Reaction R02272 (LI98_03280, LI98_04800, LI98_29535), as in step 2 of module M00926.
Step 4: 5-Aminolevulinate => Porphobilinogen. Reaction R00036 (LI98_04735), as in step 3 of module M00926.
Step 5: Porphobilinogen => Hydroxymethylbilane. Reaction R00084 (LI98_04725), as in step 4 of module M00926.
Step 6: Hydroxymethylbilane => Uroporphyrinogen III. Reaction R03165 (LI98_02145), as in step 5 of module M00926.
Step 7: Uroporphyrinogen III => Coproporphyrinogen III. Reaction R03197 (LI98_13830), as in step 6 of module M00926.
Step 8: Coproporphyrinogen III => Protoporphyrinogen IX. Reaction R03220 or R06895. No gene is listed for this step.
Step 9: Protoporphyrinogen IX => Protoporphyrin. Protoporphyrinogen IX + 3 Oxygen <=> Protoporphyrin + 3 Hydrogen peroxide (R03222, EC 1.3.3.4). Catalysed by protoporphyrinogen/coproporphyrinogen III oxidase: LI98_13835.
Step 10: Protoporphyrin => Heme. Protoporphyrin + Fe2+ <=> Heme + 2 H+ (R00310, EC 4.98.1.1). Catalysed by protoporphyrin/coproporphyrin ferrochelatase: LI98_15685.

Further reactions
* Cobalt-sirohydrochlorin => Cobalt-factor III. Cobalt-sirohydrochlorin + S-Adenosyl-L-methionine <=> Cobalt-factor III + S-Adenosyl-L-homocysteine (R05808, EC 2.1.1.151). Catalysed by precorrin-2 C20-methyltransferase / precorrin-3B C17-methyltransferase: LI98_19250.
* Cobalt-precorrin 4 => Cobalt-precorrin 5A. Cobalt-precorrin 4 + S-Adenosyl-L-methionine <=> Cobalt-precorrin 5A + S-Adenosyl-L-homocysteine (R05810, EC 2.1.1.271). Catalysed by precorrin-4/cobalt-precorrin-4 C11-methyltransferase: LI98_19270.
* Cobalt-precorrin 6 => Cobalt-dihydro-precorrin 6. Cobalt-precorrin 6 + NADH + H+ <=> Cobalt-dihydro-precorrin 6 + NAD+ (R05812, EC 1.3.1.106). Catalysed by precorrin-6A/cobalt-precorrin-6A reductase: LI98_19265.
* Cobalt-dihydro-precorrin 6 => Cobalt-precorrin 7. Cobalt-dihydro-precorrin 6 + S-Adenosyl-L-methionine <=> Cobalt-precorrin 7 + S-Adenosyl-L-homocysteine + CO2 (R07774, EC 2.1.1.196). Catalysed by precorrin-6B C5,15-methyltransferase / cobalt-precorrin-6B C5,C15-methyltransferase: LI98_19275.
* Cobalt-precorrin 7 => Cobalt-precorrin 8. Cobalt-precorrin 7 + S-Adenosyl-L-methionine <=> Cobalt-precorrin 8 + S-Adenosyl-L-homocysteine (R07775, EC 2.1.1.289). Catalysed by precorrin-6B C5,15-methyltransferase / cobalt-precorrin-6B C5,C15-methyltransferase: LI98_19275.
* Cobalt-precorrin 8 <=> Cobyrinate (R05814, EC 5.4.99.60). Catalysed by precorrin-8X/cobalt-precorrin-8 methylmutase: LI98_19245.
* Cobyrinate => Cob(II)yrinate a,c diamide. Cobyrinate + 2 L-Glutamine + 2 ATP + 2 H2O <=> Cob(II)yrinate a,c diamide + 2 L-Glutamate + 2 ADP + 2 Orthophosphate (R05815, EC 6.3.5.11). Catalysed by cobyrinic acid a,c-diamide synthase: LI98_13030.
* Cob(I)yrinate a,c diamide => Adenosyl cobyrinate a,c diamide. Cob(I)yrinate a,c diamide + ATP <=> Adenosyl cobyrinate a,c diamide + Triphosphate (R05220, EC 2.5.1.17). Catalysed by cob(I)alamin adenosyltransferase: LI98_24405; cob(I)alamin adenosyltransferase: LI98_13025.
* Uroporphyrinogen I => Coproporphyrinogen I. Uroporphyrinogen I <=> Coproporphyrinogen I + 4 CO2 (R04972, EC 4.1.1.37). Catalysed by uroporphyrinogen decarboxylase: LI98_13830.
* Protoporphyrin => Magnesium protoporphyrin. ATP + Protoporphyrin + Magnesium cation + H2O <=> ADP + Orthophosphate + Magnesium protoporphyrin + 2 H+ (R03877, EC 6.6.1.1). Catalysed by magnesium chelatase subunit D: LI98_13020; magnesium chelatase subunit I: LI98_27260.
* Fe2+ => Fe3+. Oxygen + 4 Fe2+ + 4 H+ <=> 4 Fe3+ + 2 H2O (R00078, EC 1.16.3.1). Catalysed by bacterioferritin: LI98_17750; bacterioferritin B: LI98_31760.
* Biliverdin => Bilirubin. Bilirubin + Oxidised coenzyme F420-(gamma-Glu)n <=> Biliverdin + Reduced coenzyme F420-(gamma-Glu)n (R12481, EC 1.3.98.-). Catalysed by F420H(2)-dependent biliverdin reductase: LI98_19285.
* Heme => Heme O. Heme + H2O + trans,trans-Farnesyl diphosphate <=> Heme O + Diphosphate (R07411, EC 2.5.1.141). Catalysed by heme o synthase: LI98_15455.
* Heme O => Heme A. Heme O + H2O + 2 Acceptor <=> Heme A + 2 Reduced acceptor (R07412, EC 1.17.99.9). Catalysed by heme a synthase: LI98_15515.
* Heme => Biliverdin-IX-delta + Fe2+. Heme + 3 Reduced acceptor + 3 Oxygen <=> Biliverdin-IX-delta + CO + Fe2+ + 3 Acceptor + 3 H2O (R11816, EC 1.14.99.58). Catalysed by heme oxygenase (biliverdin-IX-beta and delta-forming): LI98_32235.
* Heme => Biliverdin-IX-beta + Fe2+. Heme + 3 Reduced acceptor + 3 Oxygen <=> Biliverdin-IX-beta + CO + Fe2+ + 3 Acceptor + 3 H2O (R11817, EC 1.14.99.58). Catalysed by heme oxygenase (biliverdin-IX-beta and delta-forming): LI98_32235.
* Cob(I)alamin => Cobamide coenzyme. ATP + Cob(I)alamin <=> Triphosphate + Cobamide coenzyme (R01492, EC 2.5.1.17). Catalysed by cob(I)alamin adenosyltransferase: LI98_24405; cob(I)alamin adenosyltransferase: LI98_13025.
* Cobinamide => Adenosyl cobinamide. ATP + Cobinamide <=> Triphosphate + Adenosyl cobinamide (R07268, EC 2.5.1.17). Catalysed by cob(I)alamin adenosyltransferase: LI98_24405; cob(I)alamin adenosyltransferase: LI98_13025.

Modules complete in this genome
* Cobalamin biosynthesis, cobyrinate a,c-diamide => cobalamin (M00122)
* Siroheme biosynthesis, glutamyl-tRNA => siroheme (M00846)
* Heme biosynthesis, bacteria, glutamyl-tRNA => coproporphyrin III => heme (M00926)
